I46 (AGStecher/OMM12-Resource): pentose phosphate pathway (oxidative branch) I
Organism: [Clostridium] innocuum
5 reactions and 3 genes.

reaction | equation | compartment | EC | gene rule | PMID
rxn00604_c0: D-glucose-6-phosphate:NADP+ 1-oxidoreductase | NADP + D-glucose-6-phosphate <=> H+ + NADPH + 6-phospho-D-glucono-1-5-lactone | cytosol | 1.1.1.49 | QQR25506_1 | -
rxn01975_c0: beta-D-Glucose-6-phosphate:NADP+ 1-oxoreductase | NADP + beta-D-Glucose 6-phosphate <=> H+ + NADPH + 6-phospho-D-glucono-1-5-lactone | cytosol | 1.1.1.49 | QQR25506_1 | -
rxn15072_c0: D-glucose-6-phosphate:NADP+ 1-oxidoreductase | NADP + 6-O-phosphonato-alpha-D-glucopyranose <=> H+ + NADPH + 6-phospho-D-glucono-1-5-lactone | cytosol | 1.1.1.49 | QQR25506_1 | -
rxn01115_c0: 6-Phospho-D-gluconate:NADP+ 2-oxidoreductase (decarboxylating) | NADP + 6-Phospho-D-gluconate => CO2 + NADPH + D-Ribulose5-phosphate | cytosol | 1.1.1.44 | QQR24801_1 or QQR25505_1 | -
rxn11040_c0: rxn11040 | NAD + 6-Phospho-D-gluconate => CO2 + NADH + D-Ribulose5-phosphate | cytosol | 1.1.1.44 | QQR24801_1 or QQR25505_1 | -